Isoquinoline alkaloid biosynthesis in Escherichia coli LF82
Subsystem of Path2Models BMID000000142365, a genome-scale metabolic model of Escherichia coli LF82. It holds 2 reactions and 2 genes.
The model assigns no subsystems; reactions are grouped by the KEGG pathway of their KEGG reaction, so a group may be only a fragment of its pathway. Arrows are two-way because the pipeline did not curate directions.

- 2-oxoglutarate + L-tyrosine zwitterion <-> 3-(4-hydroxyphenyl)pyruvate + L-glutamate in the intracellular. L-tyrosine:2-oxoglutarate aminotransferase (EC 2.6.1.1, 2.6.1.5, 2.6.1.57, 2.6.1.9), encoded by LF82_1000 or LF82_2339. KEGG R00734.
- H(+) + H2O + dioxygen + L-tyrosine zwitterion <-> H(+) + NH4(+) + 3-(4-hydroxyphenyl)pyruvate + hydrogen peroxide in the intracellular. L-Tyrosine:oxygen oxidoreductase (deaminating) (EC 1.4.3.2), encoded by LF82_1000 or LF82_2339. KEGG R00729.

Genes: LF82_1000, LF82_2339